Reactions with no subsystem in Bacillus thuringiensis HD 789
Subsystem of AGORA2 Bacillus thuringiensis HD 789, a genome-scale metabolic model of Bacillus thuringiensis HD 789, version 2.01. It holds 26 reactions and 58 genes.

- ADP [cytosol] + 4 H+ [extracellular space] + phosphate [cytosol] -> ATP [cytosol] + H2O [cytosol] + 3 H+ [cytosol]. ATP synthase (four protons for one ATP) (EC 3.6.3.14), encoded by unknown gene and BTF1_RS24530 and unknown gene and BTF1_RS24535 and (BTF1_RS02660 or BTF1_RS13945 or BTF1_RS24560 or BTF1_RS21935) and BTF1_RS24525 and BTF1_RS24520 and unknown gene and BTF1_RS24540.
- 2 H+ [cytosol] + 0.5 O2 [cytosol] + Ubiquinol-8 [cytosol] -> H2O [cytosol] + 2 H+ [extracellular space] + Ubiquinone-8 [cytosol]. cytochrome oxidase bd (ubiquinol-8: 2 protons) (EC 1.10.3.14), encoded by 1217737.3.1436_17.peg or 1217737.3.1437_19.peg or 1217737.3.4540_17.peg or 1217737.3.4541_19.peg or 1217737.3.4925_17.peg or 1217737.3.4926_19.peg.
- 4 H+ [cytosol] + Menaquinol 7 [cytosol] + 0.5 O2 [cytosol] -> H2O [cytosol] + 4 H+ [extracellular space] + Menaquinone 7 [cytosol]. menaquinol oxidase (7:2 protons) (EC 1.10.3.12), encoded by BTF1_RS01275 and BTF1_RS01285 and BTF1_RS01280 and BTF1_RS01270.
- 2 Ferricytochrome c [cytosol] + H+ [cytosol] + Menaquinol 7 [cytosol] <-> 2 Ferrocytochrome C [cytosol] + 3 H+ [extracellular space] + Menaquinone 7 [cytosol]. Cytochrome-c reductase (menaquinol 7: 3 protons) (EC 1.10.2.2), encoded by BTF1_RS05335 and BTF1_RS05330 and BTF1_RS05340.
- 2 Ferrocytochrome C + 2 H+ + 0.5 O2 -> 2 Ferricytochrome c + H2O in the cytosol. cytochrome-c oxidase (2 protons) (EC 1.9.3.1), encoded by BTF1_RS17640 or BTF1_RS17625 or BTF1_RS17635 or BTF1_RS17630.
- 2 Ferrocytochrome C [cytosol] + 6 H+ [cytosol] + 0.5 O2 [cytosol] -> 2 Ferricytochrome c [cytosol] + H2O [cytosol] + 4 H+ [extracellular space]. cytochrome-c oxidase (H+/e- = 2) (EC 1.9.3.1), encoded by BTF1_RS17625 and BTF1_RS17630 and BTF1_RS17635 and BTF1_RS17640.
- Reduced FMN + Isethionic acid + O2 -> FMN + glycolaldehyde + H2O + H+ + Sulfite in the cytosol. FMNH2-dependent monooxygenase (EC 1.14.14.5), encoded by BTF1_RS11885.
- Reduced FMN + methanesulfonate + O2 -> formaldehyde + FMN + H2O + H+ + Sulfite in the cytosol. FMNH2-dependent monooxygenase (methanesulfonate) (EC 1.14.14.34, 1.14.14.5, 1.14.14.), encoded by BTF1_RS11885.
- ethanesulfonate + Reduced FMN + O2 -> Acetaldehyde + FMN + H2O + H+ + Sulfite in the cytosol. FMNH2-dependent monooxygenase (ethanesulfonate), encoded by BTF1_RS11885.
- butanesulfonate + Reduced FMN + O2 -> Butanal + FMN + H2O + H+ + Sulfite in the cytosol. FMNH2-dependent monooxygenase (butanesulfonate) (EC 1.14.14.5), encoded by BTF1_RS11885.
- Reduced FMN + hexanesulfonate + O2 -> FMN + H2O + H+ + hexanal + Sulfite in the cytosol. FMN-dependent monooxygenase (hexanesulfonate), encoded by BTF1_RS11885.
- Reduced FMN + O2 + sulfoacetate -> FMN + glyoxylate + H2O + H+ + Sulfite in the cytosol. FMNH2-dependent monooxygenase (sulfoacetate), encoded by BTF1_RS11885.
- Hydrogen [cytosol] + 2 H+ [cytosol] + Ubiquinone-8 [cytosol] -> 2 H+ [extracellular space] + Ubiquinol-8 [cytosol]. hydrogenase (ubiquinone-8: 2 protons) (EC 1.12.99.6), encoded by unknown genes and (BTF1_RS24120 or BTF1_RS07050 or BTF1_RS22125) and unknown gene.
- H+ + NADH + Ubiquinone-8 -> NAD+ + Ubiquinol-8 in the cytosol. NADH dehydrogenase (ubiquinone-8 ) (EC 1.6.5.3), encoded by (BTF1_RS22880 or BTF1_RS22815 or BTF1_RS32965 or BTF1_RS23510 or BTF1_RS04010) or BTF1_RS12995.
- 4.5 H+ [cytosol] + NADH [cytosol] + Ubiquinone-8 [cytosol] -> 3.5 H+ [extracellular space] + NAD+ [cytosol] + Ubiquinol-8 [cytosol]. NADH dehydrogenase (ubiquinone-8 & 3.5 protons) (EC 1.6.5.3), encoded by BTF1_RS07470 or (BTF1_RS24490 and BTF1_RS24470 and BTF1_RS24450 and BTF1_RS24500 and BTF1_RS24475 and unknown genes and BTF1_RS24465 and BTF1_RS24460 and BTF1_RS24480 and BTF1_RS24455 and BTF1_RS24485 and BTF1_RS24495).
- 2-Demethylmenaquinone 8 [cytosol] + 3.8 H+ [cytosol] + NADH [cytosol] -> 2-Demethylmenaquinol 8 [cytosol] + 2.8 H+ [extracellular space] + NAD+ [cytosol]. NADH dehydrogenase (demethylmenaquinone-8 & 2.8 protons) (EC 1.6.5.3), encoded by BTF1_RS07470.
- 2-Demethylmenaquinone 8 + H+ + NADH -> 2-Demethylmenaquinol 8 + NAD+ in the cytosol. NADH dehydrogenase (demethylmenaquinone-8 & 0 protons) (EC 1.6.5.3), encoded by (BTF1_RS23510 or BTF1_RS32965 or BTF1_RS04010 or BTF1_RS22880 or BTF1_RS22815) or BTF1_RS12995.
- 2 H+ [cytosol] + Nitrate [cytosol] + Ubiquinol-8 [cytosol] -> H2O [cytosol] + 2 H+ [extracellular space] + Nitrite [cytosol] + Ubiquinone-8 [cytosol]. Nitrate reductase (Ubiquinol-8) (EC 1.7.99.4), encoded by 1217737.3.1628_1.peg or 1217737.3.1629_2.peg or 1217737.3.1630_4.peg or 1217737.3.1631_3.peg.
- 5 H+ + 3 NADH + Nitrite -> 2 H2O + 3 NAD+ + Ammonium in the cytosol. nitrite Reductase (NADH) (EC 1.7.1.15), encoded by 1217737.3.1644_52.peg or 1217737.3.1645_49.peg.
- 5 H+ + 3 NADPH + Nitrite -> 2 H2O + 3 NADP+ + Ammonium in the cytosol. Nitrite reductase (NADP) (EC 1.7.1.4), encoded by 1217737.3.1644_52.peg or 1217737.3.1645_49.peg.
- 4 H+ [cytosol] + Menaquinol 8 [cytosol] + 0.5 O2 [cytosol] -> H2O [cytosol] + 4 H+ [extracellular space] + Menaquinone 8 [cytosol]. Cytochrome oxidase, proton pump (Menaquinol) (EC 1.10.3.12), encoded by 1217737.3.3618_8.peg or 1217737.3.3619_7.peg or 1217737.3.3620_6.peg or 1217737.3.3621_5.peg.
- H+ + Menaquinone 8 + NADH -> Menaquinol 8 + NAD+ in the cytosol. NADH dehydrogenase (menaquinone-8 & 0 protons) (EC 1.6.5.3), encoded by (BTF1_RS22815 or BTF1_RS22880 or BTF1_RS04010 or BTF1_RS23510 or BTF1_RS32965) or BTF1_RS12995.
- 2 H+ [cytosol] + Menaquinol 8 [cytosol] + 0.5 O2 [cytosol] -> H2O [cytosol] + 2 H+ [extracellular space] + Menaquinone 8 [cytosol]. cytochrome oxidase bd (menaquinol-8: 2 protons) (EC 1.10.3.12), encoded by 1217737.3.1436_17.peg or 1217737.3.1437_19.peg or 1217737.3.4540_17.peg or 1217737.3.4541_19.peg or 1217737.3.4925_17.peg or 1217737.3.4926_19.peg.
- 3 H+ [cytosol] + Menaquinone 8 [cytosol] + NADH [cytosol] -> 2 H+ [extracellular space] + Menaquinol 8 [cytosol] + NAD+ [cytosol]. NADH dehydrogenase (menaquinone-8 & 2 protons) (EC 1.6.5.3), encoded by BTF1_RS07470.
- 2 H+ [cytosol] + Menaquinol 8 [cytosol] + Nitrate [cytosol] -> H2O [cytosol] + 2 H+ [extracellular space] + Menaquinone 8 [cytosol] + Nitrite [cytosol]. Nitrate reductase (Menaquinol-8) (EC 1.7.99.4), encoded by 1217737.3.1628_1.peg or 1217737.3.1629_2.peg or 1217737.3.1630_4.peg or 1217737.3.1631_3.peg.
- 0.0079397 10-Formyltetrahydrofolate + 0.0079397 2-Demethylmenaquinone 8 + 0.0079397 5-Methyltetrahydrofolate + 0.0079397 acyl carrier protein + 0.0018061 Peptidoglycan polymer (n subunits) + 0.0079397 Adenosylcobalamin + 0.0018061 Anteisoheptadecanoyllipoteichoic acid (n=24), linked, unsubstituted + 0.0018061 Anteisoheptadecanoyllipoteichoic acid (n=24), linked, N-acetyl-D-glucosamine + 0.0018061 Anteisoheptadecanoyllipoteichoic acid (n=24), linked, D-alanine substituted + 0.0018061 Anteisoheptadecanoyllipoteichoic acid (n=24), linked, glucose substituted + 0.26756 L-alanine + 0.0079397 S-Adenosyl-L-methionine + 0.1934 L-arginine + 0.14833 L-asparagine + 0.14833 L-aspartate + 41.2914 ATP + 0.0079397 calcium(2+) + 0.0079397 Chloride + 0.0085871 cardiolipin (tetraoctadecanoyl, n-C18:0) + 0.0085871 cardiolipin (14-methyl-hexadecanoyl, anteiso-C17) + 0.0085871 cardiolipin (15-methyl-hexadecanoyl, iso-C17) + 0.0079397 CoA + 0.0079397 Co2+ + 0.026124 CTP + 0.0079397 Cu2+ + 0.056954 L-cysteine + 0.017444 dATP + 0.009434 dCTP + 0.009434 dGTP + DNA replication + 0.017444 dTTP + 0.0079397 FAD + 0.0079397 Fe2+ + 0.0079397 Fe3+ + 0.261 L-glutamine + 0.261 L-glutamate + 0.40933 Glycine + 0.0018061 glycerol teichoic acid (n=45), linked, unsubstituted + 0.0018061 glycerol teichoic acid (n=45), linked, D-ala substituted + 0.0018061 glycerol teichoic acid (n=45), linked, glucose substituted + 0.0079397 Reduced glutathione + 0.042403 GTP + 41.257 H+ + 0.081948 L-histidine + 0.0018061 Isoheptadecanoyllipoteichoic acid (n=24), linked, unsubstituted + 0.0018061 Isoheptadecanoyllipoteichoic acid (n=24), linked, N-acetyl-D-glucosamine + 0.0018061 Isoheptadecanoyllipoteichoic acid (n=24), linked, D-alanine substituted + 0.0018061 Isoheptadecanoyllipoteichoic acid (n=24), linked, glucose substituted + 0.27043 L-isoleucine + 0.0079397 potassium + 0.34746 L-leucine + 0.3237 L-lysine + 0.1135 L-methionine + 0.0079397 magnesium + 0.0079397 Mn2+ + 0.0079397 Menaquinone 8 + 0.0079397 NAD+ + 0.0079397 NADP+ + 0.0085871 phosphatidylethanolamine (dioctadecanoyl, n-C18:0) + 0.0085871 Phosphatidylethanolamine (14-methyl-hexadecanoyl, anteiso-C17) + 0.0085871 Phosphatidylethanolamine (15-methyl-hexadecanoyl, iso-C17) + 0.0085871 Phosphatidylglycerol (dioctadecanoyl, n-C18:0) + 0.0085871 Phosphatidylglycerol (14-methyl-hexadecanoyl, anteiso-C17) + 0.0085871 Phosphatidylglycerol (15-methyl-hexadecanoyl, iso-C17) + 0.17619 L-phenylalanine + 0.0079397 Protoheme + 0.16103 L-proline + Protein biosynthesis + 0.0079397 Putrescine + 0.0079397 Pyridoxal 5-phosphate + 0.0079397 Ubiquinone-8 + 0.0079397 Riboflavin + RNA transcription + 0.21675 L-serine + 0.0079397 Siroheme + 0.0079397 sulfate + 0.0079397 Spermidine + 0.0018061 Stearoyllipoteichoic acid (n=24), linked, unsubstituted + 0.0018061 Stearoyllipoteichoic acid (n=24), linked, N-acetyl-D-glucosamine + 0.0018061 Stearoyllipoteichoic acid (n=24), linked, D-alanine substituted + 0.0018061 Stearoyllipoteichoic acid (n=24), linked, glucose substituted + 0.0018061 minor teichoic acid (acetylgalactosamine glucose phosphate, n=30) + 0.001806 teichuronic acid (GlcA + GalNac, 45 repeating unit) + 0.0079397 5,6,7,8-Tetrahydrofolate + 0.0079397 Thiamine diphosphate + 0.18684 L-threonine + 0.054496 L-tryptophan + 0.11104 L-tyrosine + 0.0018061 Undecaprenyl diphosphate + 0.001806 UDP-D-glucuronate + 0.028225 UTP + 0.30772 L-valine + 0.0079397 Zinc -> 0.0072242 Peptidoglycan polymer (n-1 subunits) + 41.257 ADP + 0.0079397 apoprotein + Produced biomass + 0.0079397 Cobinamide + 0.0079397 5,6-Dimethylbenzimidazole + 45.354 H2O + 41.2491 phosphate + 0.1849 Diphosphate in the cytosol. bio1, no gene assigned.

Genes: BTF1_RS24530, BTF1_RS24535, BTF1_RS02660, BTF1_RS13945, BTF1_RS24560, BTF1_RS21935, BTF1_RS24525, BTF1_RS24520, BTF1_RS24540, BTF1_RS17640, BTF1_RS17625, BTF1_RS17635, BTF1_RS17630, BTF1_RS05335, BTF1_RS05330, BTF1_RS05340, 1217737.3.3618_8.peg, 1217737.3.3619_7.peg, 1217737.3.3620_6.peg, 1217737.3.3621_5.peg, 1217737.3.1436_17.peg, 1217737.3.1437_19.peg, 1217737.3.4540_17.peg, 1217737.3.4541_19.peg, 1217737.3.4925_17.peg, 1217737.3.4926_19.peg, BTF1_RS01275, BTF1_RS01285, BTF1_RS01280, BTF1_RS01270, BTF1_RS11885, BTF1_RS24120, BTF1_RS07050, BTF1_RS22125, BTF1_RS22815, BTF1_RS22880, BTF1_RS04010, BTF1_RS23510, BTF1_RS32965, BTF1_RS12995, BTF1_RS07470, BTF1_RS24490, BTF1_RS24470, BTF1_RS24450, BTF1_RS24500, BTF1_RS24475, BTF1_RS24465, BTF1_RS24460, BTF1_RS24480, BTF1_RS24455, BTF1_RS24485, BTF1_RS24495, 1217737.3.1628_1.peg, 1217737.3.1629_2.peg, 1217737.3.1630_4.peg, 1217737.3.1631_3.peg, 1217737.3.1644_52.peg, 1217737.3.1645_49.peg